A KEGG organism pathway
Organism: Dysgonomonas sp. HDW5B (Prokaryotes > Bacteria > Bacteroidota > Dysgonomonas)
The steps and any description are KEGG's general ones. This genome's genes are matched to them by orthology.
Only part of this genome's gene assignments is listed here.

[Reactions]
  4-Hydroxy-2-oxopentanoate => Acetaldehyde. Acetaldehyde + Pyruvate <=> 4-Hydroxy-2-oxopentanoate (R00750, EC 4.1.3.39). Catalysed by 4-hydroxy 2-oxovalerate aldolase: G7051_03710.
  (3S)-3-Hydroxyadipyl-CoA => 3-Oxoadipyl-CoA. (3S)-3-Hydroxyadipyl-CoA + NAD+ <=> 3-Oxoadipyl-CoA + NADH + H+ (R06941, EC 1.1.1.157). Catalysed by 3-hydroxybutyryl-CoA dehydrogenase: G7051_06855.
  Phenylpyruvate <=> L-Phenylalanine. L-Phenylalanine + 2-Oxoglutarate <=> Phenylpyruvate + L-Glutamate (R00694, EC 2.6.1.1, 2.6.1.9). Catalysed by aspartate aminotransferase: G7051_15050, G7051_16820; histidinol-phosphate aminotransferase: hisC (G7051_01570).

The pathway described above: Phenylalanine metabolism - Dysgonomonas sp. HDW5B
KEGG pathway dyh00360
Class: Metabolism > Amino acid metabolism
